Alanine, aspartate and glutamate metabolism in Robiginitalea biformata (strain ATCC BAA-864 / HTCC2501 / KCTC 12146)
Subsystem of Path2Models BMID000000140934, a genome-scale metabolic model of Robiginitalea biformata (strain ATCC BAA-864 / HTCC2501 / KCTC 12146). It holds 29 reactions and 59 genes.
The model assigns no subsystems; reactions are grouped by the KEGG pathway of their KEGG reaction, so a group may be only a fragment of its pathway. Arrows are two-way because the pipeline did not curate directions.

1. 5-phosphoribosylamine:diphosphate phospho-alpha-D-ribosyltransferase (glutamate-amidating) (MNXR55597_i), EC 2.4.2.14
   H2O + L-glutamine zwitterion + 5-phosphoribosyl diphosphate ⇌ diphosphate(3-) + 5-phosphonato-D-ribosylaminium(1-) + L-glutamate  (intracellular)
   Genes: RB2501_07515 or MetaCyc_GH7G_853_MONOMER or MetaCyc_GH7G_933_MONOMER
   KEGG R01072

2. hydrogen-carbonate:L-glutamine amido-ligase (ADP-forming, carbamate-phosphorylating) (MNXR33037_i), EC 6.3.5.5
   H2O + 2 ATP + L-glutamine zwitterion + bicarbonate ⇌ 2 H(+) + carbamoyl phosphate(2-) + 2 ADP + L-glutamate + phosphate  (intracellular)
   Genes: RB2501_00271 or RB2501_09995 or MetaCyc_GH7G_1357_MONOMER or MetaCyc_GH7G_2022_MONOMER or MetaCyc_GH7G_2647_MONOMER
   KEGG R00575

3. carbamoyl-phosphate:L-aspartate carbamoyltransferase (MNXR856_i), EC 2.1.3.2
   H(+) + N-carbamoyl-L-aspartate(2-) + phosphate ⇌ carbamoyl phosphate(2-) + L-aspartate(1-)  (intracellular)
   Genes: RB2501_12769 or MetaCyc_GH7G_1902_MONOMER
   KEGG R01397

4. IMP:L-aspartate ligase (GDP-forming) (MNXR54990_i), EC 6.3.4.4
   H(+) + IMP(2-) + L-aspartate(1-) + GTP ⇌ 2 H(+) + GDP(2-) + N(6)-(1,2-dicarboxylatoethyl)-AMP(4-) + phosphate  (intracellular)
   Genes: RB2501_01785 or MetaCyc_GH7G_2950_MONOMER
   KEGG R01135

5. N6-(1,2-dicarboxyethyl)AMP AMP-lyase (fumarate-forming) (MNXR514_i), EC 4.3.2.2
   AMP + fumarate(2-) ⇌ N(6)-(1,2-dicarboxylatoethyl)-AMP(4-)  (intracellular)
   Genes: RB2501_00171 or MetaCyc_GH7G_2626_MONOMER or MetaCyc_GH7G_2627_MONOMER
   KEGG R01083

6. L-aspartate:L-glutamine amido-ligase (AMP-forming) (MNXR33036_i), EC 6.3.5.4
   H2O + ATP + L-glutamine zwitterion + L-aspartate(1-) ⇌ H(+) + diphosphate(3-) + AMP + L-asparagine zwitterion + L-glutamate  (intracellular)
   Genes: RB2501_10447 or RB2501_03885 or RB2501_09355 or MetaCyc_GH7G_1437_MONOMER
   KEGG R00578

7. L-Asparagine amidohydrolase (MNXR842_i), EC 3.5.1.1, 3.5.1.38, 3.5.5.4
   NH4(+) + L-aspartate(1-) ⇌ L-asparagine zwitterion + H2O  (intracellular)
   Genes: RB2501_03885 or RB2501_10447 or MetaCyc_GH7G_96_MONOMER or MetaCyc_GH7G_118_MONOMER
   KEGG R00485

8. L-aspartate:ammonia ligase (AMP-forming) (MNXR844_i), EC 6.3.1.1, 6.3.5.4
   H(+) + diphosphate(3-) + AMP + L-asparagine zwitterion ⇌ NH4(+) + ATP + L-aspartate(1-)  (intracellular)
   Genes: RB2501_03885 or RB2501_10447 or MetaCyc_GH7G_1437_MONOMER
   KEGG R00483

9. aspartate racemase (MNXR6487_i), EC 5.1.1.13
   D-aspartate(1-) ⇌ L-aspartate(1-)  (intracellular)
   Genes: RB2501_09150 or MetaCyc_GH7G_1181_MONOMER
   KEGG R00491

10. L-Aspartate:2-oxoglutarate aminotransferase (MNXR32641_i), EC 2.6.1.1
   oxaloacetate + L-glutamate ⇌ 2-oxoglutarate + L-aspartate(1-)  (intracellular)
   Genes: RB2501_02395 or RB2501_02675 or MetaCyc_GH7G_3074_MONOMER or MetaCyc_GH7G_3075_MONOMER or MetaCyc_GH7G_3131_MONOMER
   KEGG R00355

11. L-Glutamate:NADP+ oxidoreductase (transaminating) (MNXR31609_i), EC 1.4.1.13
   H(+) + 2-oxoglutarate + L-glutamine zwitterion + NADPH ⇌ NADP(+) + 2 L-glutamate  (intracellular)
   Genes: RB2501_09355 or RB2501_02395 or RB2501_02675 or RB2501_07780 or RB2501_10817 or RB2501_10447 or MetaCyc_GH7G_280_MONOMER or MetaCyc_GH7G_1227_MONOMER or MetaCyc_GH7G_1228_MONOMER
   KEGG R00114

12. L-glutamate:NAD+ oxidoreductase (transaminating) (MNXR31608_i), EC 1.4.1.14
   H(+) + NADH(2-) + 2-oxoglutarate + L-glutamine zwitterion ⇌ NAD(+) + 2 L-glutamate  (intracellular)
   Genes: RB2501_09355 or RB2501_02395 or RB2501_02675 or RB2501_07780 or RB2501_10817 or RB2501_10447 or MetaCyc_GH7G_280_MONOMER or MetaCyc_GH7G_1228_MONOMER
   KEGG R00093

13. L-glutamate:NAD+ oxidoreductase (deaminating) (MNXR32818_i), EC 1.4.1.2, 1.4.1.3, 1.4.1.4
   H2O + NAD(+) + L-glutamate ⇌ H(+) + NADH(2-) + NH4(+) + 2-oxoglutarate  (intracellular)
   Genes: RB2501_10817 or RB2501_07780 or RB2501_02395 or RB2501_02675 or RB2501_09355 or MetaCyc_GH7G_906_MONOMER or MetaCyc_GH7G_1513_MONOMER
   KEGG R00243

14. L-Glutamate:NADP+ oxidoreductase (deaminating) (MNXR33333_i), EC 1.4.1.13, 1.4.1.2, 1.4.1.3, 1.4.1.4
   H2O + NADP(+) + L-glutamate ⇌ H(+) + NH4(+) + 2-oxoglutarate + NADPH  (intracellular)
   Genes: RB2501_10817 or RB2501_07780 or RB2501_02395 or RB2501_02675 or RB2501_09355 or MetaCyc_GH7G_280_MONOMER or MetaCyc_GH7G_906_MONOMER or MetaCyc_GH7G_1227_MONOMER or MetaCyc_GH7G_1228_MONOMER or MetaCyc_GH7G_1513_MONOMER
   KEGG R00248

15. L-Alanine:2-oxoglutarate aminotransferase (MNXR32635_i), EC 2.6.1.2
   pyruvate + L-glutamate ⇌ 2-oxoglutarate + L-alanine zwitterion  (intracellular)
   Genes: RB2501_08320 or RB2501_15249 or RB2501_02395 or RB2501_02675
   KEGG R00258

16. 4-aminobutanoate:2-oxoglutarate aminotransferase (MNXR30569_i), EC 2.6.1.19
   4-oxobutanoate + L-glutamate ⇌ 4-aminobutanoate + 2-oxoglutarate  (intracellular)
   Genes: MetaCyc_GH7G_2583_MONOMER
   KEGG R01648

17. L-Alanine:NAD+ oxidoreductase (deaminating) (MNXR621_i), EC 1.4.1.1
   H2O + L-alanine zwitterion + NAD(+) ⇌ H(+) + NADH(2-) + NH4(+) + pyruvate  (intracellular)
   Genes: RB2501_08320 or RB2501_15249 or MetaCyc_GH7G_1014_MONOMER or MetaCyc_GH7G_2402_MONOMER
   KEGG R00396

18. Succinate-semialdehyde:NAD+ oxidoreductase (MNXR4909_i), EC 1.2.1.16, 1.2.1.24
   2 H(+) + NADH(2-) + succinate(2-) ⇌ 4-oxobutanoate + H2O + NAD(+)  (intracellular)
   Genes: RB2501_15059
   KEGG R00713

19. (S)-1-pyrroline-5-carboxylate:NAD+ oxidoreductase (MNXR32068_i), EC 1.5.1.-, 1.5.1.12
   2 H2O + (S)-1-pyrroline-5-carboxylate + NAD(+) ⇌ H(+) + NADH(2-) + L-glutamate  (intracellular)
   Genes: RB2501_02650
   KEGG R00707

20. L-Glutamate:ammonia ligase (ADP-forming) (MNXR32767_i), EC 6.3.1.2
   H(+) + L-glutamine zwitterion + ADP + phosphate ⇌ NH4(+) + ATP + L-glutamate  (intracellular)
   Genes: RB2501_11032 or RB2501_11037 or RB2501_12102 or MetaCyc_GH7G_1557_MONOMER or MetaCyc_GH7G_1558_MONOMER
   KEGG R00253

21. L-Glutamine amidohydrolase (MNXR32746_i), EC 1.4.1.13, 1.4.7.1, 3.5.1.2, 3.5.1.38, 4.3.3.6, 6.3.5.4, 6.3.5.5
   H2O + L-glutamine zwitterion ⇌ NH4(+) + L-glutamate  (intracellular)
   Genes: RB2501_12102 or RB2501_11032 or RB2501_11037 or MetaCyc_GH7G_280_MONOMER or MetaCyc_GH7G_1227_MONOMER or MetaCyc_GH7G_1228_MONOMER or MetaCyc_GH7G_1357_MONOMER or MetaCyc_GH7G_1437_MONOMER or MetaCyc_GH7G_1772_MONOMER or MetaCyc_GH7G_2022_MONOMER or MetaCyc_GH7G_2647_MONOMER
   KEGG R00256

22. (S)-1-pyrroline-5-carboxylate:NADP+ oxidoreductase (MNXR32829_i), EC 1.5.1.12
   2 H2O + (S)-1-pyrroline-5-carboxylate + NADP(+) ⇌ H(+) + NADPH + L-glutamate  (intracellular)
   Genes: RB2501_02650 or MetaCyc_GH7G_3126_MONOMER
   KEGG R00708

23. L-glutamine:D-fructose-6-phosphate isomerase (deaminating) (MNXR37162_i), EC 2.6.1.16
   L-glutamine zwitterion + beta-D-fructofuranose 6-phosphate(2-) ⇌ 2-ammonio-2-deoxy-D-glucopyranose 6-phosphate(1-) + L-glutamate  (intracellular)
   Genes: RB2501_07985 or RB2501_00156 or RB2501_01555 or MetaCyc_GH7G_947_MONOMER
   KEGG R00768

24. Carbon-dioxide:ammonia ligase (ADP-forming,carbamate-phosphorylating) (MNXR6370_i), EC 6.3.4.16
   3 H(+) + carbamoyl phosphate(2-) + 2 ADP + phosphate ⇌ CO(2) + NH4(+) + H2O + 2 ATP  (intracellular)
   Genes: MetaCyc_GH7G_1357_MONOMER or MetaCyc_GH7G_2022_MONOMER or MetaCyc_GH7G_2647_MONOMER
   KEGG R00149

25. Succinate-semialdehyde:NADP+ oxidoreductase (MNXR4910_i), EC 1.2.1.16, 1.2.1.79
   2 H(+) + succinate(2-) + NADPH ⇌ 4-oxobutanoate + H2O + NADP(+)  (intracellular)
   Genes: RB2501_15059 or MetaCyc_GH7G_2364_MONOMER
   KEGG R00714

26. L-Alanine:glyoxylate aminotransferase (MNXR574_i), EC 2.6.1.44
   pyruvate + glycine ⇌ L-alanine zwitterion + glyoxylate  (intracellular)
   Genes: RB2501_08320 or RB2501_15249
   KEGG R00369

27. L-alanine:oxaloacetate aminotransferase (MNXR14595_i), EC 2.6.1.12
   pyruvate + L-aspartate(1-) ⇌ L-alanine zwitterion + oxaloacetate  (intracellular)
   Genes: RB2501_08320 or RB2501_15249
   KEGG R00400

28. L-Citrulline:L-aspartate ligase (AMP-forming) (MNXR783_i), EC 6.3.4.5
   H(+) + diphosphate(3-) + AMP + (N(omega)-L-arginino)succinate(1-) ⇌ L-citrulline zwitterion + ATP + L-aspartate(1-)  (intracellular)
   Genes: RB2501_08705 or MetaCyc_GH7G_1091_MONOMER
   KEGG R01954

29. 2-(Nomega-L-arginino)succinate arginine-lyase (fumarate-forming) (MNXR782_i), EC 4.3.2.1
   L-argininium(1+) + fumarate(2-) ⇌ (N(omega)-L-arginino)succinate(1-)  (intracellular)
   Genes: RB2501_08670 or MetaCyc_GH7G_1083_MONOMER or MetaCyc_GH7G_1084_MONOMER
   KEGG R01086

Genes: RB2501_07515, MetaCyc_GH7G_853_MONOMER, MetaCyc_GH7G_933_MONOMER, RB2501_00171, MetaCyc_GH7G_2626_MONOMER, MetaCyc_GH7G_2627_MONOMER, RB2501_01785, MetaCyc_GH7G_2950_MONOMER, RB2501_00271, RB2501_09995, MetaCyc_GH7G_1357_MONOMER, MetaCyc_GH7G_2022_MONOMER, MetaCyc_GH7G_2647_MONOMER, RB2501_12769, MetaCyc_GH7G_1902_MONOMER, RB2501_10447, RB2501_03885, RB2501_09355, MetaCyc_GH7G_1437_MONOMER, MetaCyc_GH7G_96_MONOMER, MetaCyc_GH7G_118_MONOMER, RB2501_09150, MetaCyc_GH7G_1181_MONOMER, RB2501_02395, RB2501_02675, MetaCyc_GH7G_3074_MONOMER, MetaCyc_GH7G_3075_MONOMER, MetaCyc_GH7G_3131_MONOMER, RB2501_08705, MetaCyc_GH7G_1091_MONOMER, RB2501_08670, MetaCyc_GH7G_1083_MONOMER, MetaCyc_GH7G_1084_MONOMER, RB2501_08320, RB2501_15249, MetaCyc_GH7G_1014_MONOMER, MetaCyc_GH7G_2402_MONOMER, RB2501_15059, MetaCyc_GH7G_2364_MONOMER, RB2501_07780, RB2501_10817, MetaCyc_GH7G_280_MONOMER, MetaCyc_GH7G_1227_MONOMER, MetaCyc_GH7G_1228_MONOMER, MetaCyc_GH7G_906_MONOMER, MetaCyc_GH7G_1513_MONOMER, RB2501_11032, RB2501_11037, RB2501_12102, MetaCyc_GH7G_1557_MONOMER, MetaCyc_GH7G_1558_MONOMER, MetaCyc_GH7G_1772_MONOMER, RB2501_02650, MetaCyc_GH7G_3126_MONOMER, RB2501_07985, RB2501_00156, RB2501_01555, MetaCyc_GH7G_947_MONOMER, MetaCyc_GH7G_2583_MONOMER